Fatty Acid Degradation in Bradyrhizobium diazoefficiens USDA 110
Subsystem of KBase model GCF_000011365.1, a genome-scale metabolic model of Bradyrhizobium diazoefficiens USDA 110. It holds 7 reactions and 43 genes.
The model file names no subsystems; reactions are grouped by the subsystem or pathway that their identifiers have in BiGG, VMH, KEGG or MetaCyc, so a group may be only a fragment of its pathway.

1. (S)-3-Hydroxybutanoyl-CoA:NAD+ oxidoreductase, EC 1.1.1.211, 1.1.1.35
   NAD + (S)-3-Hydroxybutyryl-CoA <-> NADH + H+ + Acetoacetyl-CoA  (cytosol)
   Genes: bll7821 and blr1160 and blr6559 and blr1345 and blr2428

2. Acetyl-CoA:acetyl-CoA C-acetyltransferase, EC 2.3.1.9
   2 Acetyl-CoA <-> CoA + Acetoacetyl-CoA  (cytosol)
   Genes: (bll6176 and blr1159 and bll3949 and blr3924 and bll7819 and bll7400 and blr2427 and blr7806 and blr3927) or (bll5335 and bll6176 and blr1159 and bll3949 and blr3429 and bll0226 and bll7819 and blr3724 and blr2427 and blr7806)

3. acyl-CoA dehydrogenase (octanoyl-CoA)
   NADH + H+ + (2E)-Octenoyl-CoA -> NAD + Octanoyl-CoA  (cytosol)
   Genes: bll7799 and bll7800

4. acyl-CoA dehydrogenase (tetradecanoyl-CoA)
   NADH + H+ + (2E)-Tetradecenoyl-CoA -> NAD + Myristoyl-CoA  (cytosol)
   Genes: bll7799 and bll7800

5. (S)-3-Hydroxybutanoyl-CoA 3-epimerase, EC 5.1.2.3
   (S)-3-Hydroxybutyryl-CoA <-> (R)-3-Hydroxybutanoyl-CoA  (cytosol)
   Genes: bll7821 and blr2428 and blr1160

6. (S)-3-Hydroxybutanoyl-CoA hydro-lyase, EC 4.2.1.-, 4.2.1.17, 4.2.1.55
   (S)-3-Hydroxybutyryl-CoA <-> H2O + Crotonyl-CoA  (cytosol)
   Genes: bll0552 and blr7901 and bll2643 and blr2943 and bll0143 and bll6263 and bll0116 and blr3445 and blr0140 and bll7955 and bll2946 and blr4965 and bll7821 and bll6036 and blr7844 and bll2830 and bll6043 and bll2655 and blr2952 and blr2230 and blr4369 and bll6081 and blr2428

7. Butanoyl-CoA:oxygen 2-oxidoreductase, EC 1.3.3.6, 1.3.8.1, 1.3.99.-
   Crotonyl-CoA + FADH2 -> FAD + H+ + Butyryl-CoA  (cytosol)
   Genes: bll6363 and blr4419